Oxidative Phosphorylation in Treponema medium ATCC 700293
Subsystem of EMBL GEMs Treponema medium ATCC 700293, a genome-scale metabolic model of Treponema medium ATCC 700293. It holds 4 reactions and 3 genes.
The model file names no subsystems; reactions are grouped by the subsystem or pathway that their identifiers have in BiGG, VMH, KEGG or MetaCyc, so a group may be only a fragment of its pathway.

- Fumarate + Ubiquinol-8 -> Ubiquinone-8 + Succinate in the cytosol. Fumarate reductase, no gene assigned.
- L-Lactate + Ubiquinone-8 -> Pyruvate + Ubiquinol-8 in the cytosol. L-Lactate dehydrogenase (ubiquinone) (EC 1.1.2.3), encoded by WP_016522110.1.
- L-Lactate + Menaquinone 8 -> Menaquinol 8 + Pyruvate in the cytosol. L-Lactate dehydrogenase (menaquinone) (EC 1.1.2.3), encoded by WP_016522110.1.
- H+ + NADPH + Oxidized thioredoxin -> NADP+ + Reduced thioredoxin in the cytosol. Thioredoxin reductase (NADPH) (EC 1.8.1.9), encoded by WP_016524045.1 or WP_084762260.1.

Genes: WP_016522110.1, WP_016524045.1, WP_084762260.1